Primary bile acid biosynthesis in Helicobacter pylori (strain SJM180)
Subsystem of Path2Models BMID000000141166, a genome-scale metabolic model of Helicobacter pylori (strain SJM180). It holds 1 reaction.
The model assigns no subsystems; reactions are grouped by the KEGG pathway of their KEGG reaction, so a group may be only a fragment of its pathway. Arrows are two-way because the pipeline did not curate directions.

1. Glycocholate amidohydrolase (MNXR5927_i), EC 3.5.1.24
   glycocholate + H2O ⇌ glycine + cholate  (intracellular)